MEint1953 (celawson87/reverseEcology): Fatty Acid Degradation
Organism: an organism or community that the file does not name
4 reactions and 26 genes.
The model file names no subsystems; reactions are grouped by the subsystem or pathway that their identifiers have in BiGG, VMH, KEGG or MetaCyc, so a group may be only a fragment of its pathway.

1. (S)-3-Hydroxybutanoyl-CoA:NAD+ oxidoreductase, EC 1.1.1.211, 1.1.1.35
   NAD + (S)-3-Hydroxybutyryl-CoA <=> H+ + NADH + Acetoacetyl-CoA  (cytosol)
   Genes: unknown gene and (MEint1953_CDS_3006 or MEint1953_CDS_3256)

2. Acetyl-CoA:acetyl-CoA C-acetyltransferase, EC 2.3.1.9
   2 Acetyl-CoA <=> CoA + Acetoacetyl-CoA  (cytosol)
   Genes: (MEint1953_CDS_3792 or MEint1953_CDS_3350 or MEint1953_CDS_4319 or MEint1953_CDS_3071 or MEint1953_CDS_2517 or MEint1953_CDS_2388 or MEint1953_CDS_2501) or (MEint1953_CDS_3792 or MEint1953_CDS_3350 or MEint1953_CDS_3071 or MEint1953_CDS_2517 or MEint1953_CDS_2388 or MEint1953_CDS_2501)

3. (S)-3-Hydroxybutanoyl-CoA hydro-lyase, EC 4.2.1.-, 4.2.1.17, 4.2.1.55
   (S)-3-Hydroxybutyryl-CoA <=> Crotonyl-CoA + H2O  (cytosol)
   Genes: MEint1953_CDS_3888 or MEint1953_CDS_3700 or MEint1953_CDS_3769 or MEint1953_CDS_3680 or MEint1953_CDS_4046 or MEint1953_CDS_4247 or MEint1953_CDS_2782 or MEint1953_CDS_4047 or MEint1953_CDS_4358 or MEint1953_CDS_4118 or MEint1953_CDS_3949 or MEint1953_CDS_3495 or MEint1953_CDS_2986 or MEint1953_CDS_4122 or MEint1953_CDS_2987 or MEint1953_CDS_4395

4. Butanoyl-CoA:oxygen 2-oxidoreductase, EC 1.3.3.6, 1.3.8.1, 1.3.99.-
   Crotonyl-CoA + FADH2 => FAD + Butyryl-CoA  (cytosol)
   Genes: MEint1953_CDS_2364